SRR9275396.asm1 (Gibbons-Lab/2021_microbiome_course_data): One carbon pool by folate
Organism: an organism or community that the file does not name
3 reactions and 4 genes.
The model file names no subsystems; reactions are grouped by the subsystem or pathway that their identifiers have in BiGG, VMH, KEGG or MetaCyc, so a group may be only a fragment of its pathway.

reaction | equation | compartment | EC | gene rule | PMID
DHFR2i: Dihydrofolate reductase (NAD+) | 7,8-Dihydrofolate + H+ + NADH -> NAD+ + 5,6,7,8-Tetrahydrofolate | cytosol | 1.5.1.3 | k141_125_54 | -
GCCb: Glycine cleavage complex | S Aminomethyldihydrolipoylprotein CH6NS2X + 5,6,7,8-Tetrahydrofolate -> Dihydrolipolprotein H2S2X + 5,10-Methylenetetrahydrofolate + Ammonium | cytosol | 2.1.2.10 | k141_110_58 or (k141_110_58 and k141_71_14) | -
FGFT_1 | N1-(5-Phospho-D-ribosyl)glycinamide + H2O + 5,10-Methenyltetrahydrofolate -> N2-Formyl-N1-(5-phospho-D-ribosyl)glycinamide + 2 H+ + 5,6,7,8-Tetrahydrofolate | cytosol | - | k141_153_125 | -